One subsystem of HNC47_without_fbc (Kange2014/dGSMEF), a genome-scale metabolic model of an organism or community that the file does not name: 8 reactions and 10 genes.
The model file names no subsystems; reactions are grouped by the subsystem or pathway that their identifiers have in BiGG, VMH, KEGG or MetaCyc, so a group may be only a fragment of its pathway.

- Isocitrate -> Succinate + Glyoxylate in the cytosol. Isocitrate lyase (EC 4.1.3.1), encoded by HNC47_03999.
- Acetyl-CoA + H2O + Glyoxylate -> Coenzyme A + H+ + L-Malate in the cytosol. Malate synthase (EC 2.3.3.9), encoded by HNC47_03998 or HNC47_02877.
- L-Malate + Nicotinamide adenine dinucleotide -> CO2 + Pyruvate + Nicotinamide adenine dinucleotide - reduced in the cytosol. Malic enzyme (NAD) (EC 1.1.1.38, 1.1.1.39), encoded by HNC47_01465.
- Nicotinamide adenine dinucleotide phosphate + L-Malate -> CO2 + Pyruvate + Nicotinamide adenine dinucleotide phosphate - reduced in the cytosol. Malic enzyme (NADP) (EC 1.1.1.40), encoded by HNC47_02382.
- H2O + Diphosphate -> 2 Phosphate + H+ in the cytosol. Inorganic diphosphatase (EC 3.6.1.1), encoded by HNC47_02650 or HNC47_04225 or HNC47_02424.
- Inorganic triphosphate + H2O -> Diphosphate + Phosphate + H+ in the cytosol. Inorganic triphosphatase (EC 3.6.1.25), encoded by HNC47_02424 or HNC47_02650.
- H2O + Phosphoenolpyruvate + CO2 -> H+ + Oxaloacetate + Phosphate in the cytosol. Phosphoenolpyruvate carboxylase (EC 4.1.1.31), encoded by HNC47_03933.
- Oxaloacetate + ATP -> CO2 + ADP + Phosphoenolpyruvate in the cytosol. Phosphoenolpyruvate carboxykinase (EC 4.1.1.49), encoded by HNC47_03310.

Genes: HNC47_03999, HNC47_03998, HNC47_02877, HNC47_01465, HNC47_02382, HNC47_02650, HNC47_04225, HNC47_02424, HNC47_03933, HNC47_03310

Subsystem: Anaplerotic Reactions